One subsystem of Gut microbiome atlas model msp_0047, a genome-scale metabolic model of [Eubacterium] sp. CAG:115 (metagenomic species pangenome msp_0047): 7 reactions.
The model file names no subsystems; reactions are grouped by the subsystem or pathway that their identifiers have in BiGG, VMH, KEGG or MetaCyc, so a group may be only a fragment of its pathway.

1. 6,7-Dimethyl-8-(1-D-ribityl)lumazine:6,7-dimethyl-8-(1-D-ribityl), EC 2.5.1.9
   2 6-7-Dimethyl-8--1-D-ribityllumazine → Riboflavin + 4--1-D-Ribitylamino-5-aminouracil  (cytosol)

2. ATP:riboflavin 5'-phosphotransferase, EC 2.7.1.26
   ATP + Riboflavin → ADP + FMN  (cytosol)

3. ATP:FMN adenylyltransferase, EC 2.7.7.2
   ATP + FMN → PPi + FAD  (cytosol)

4. Riboflavin-5-phosphate phosphohydrolase (acid optimum), EC 3.1.3.2
   H2O + FMN → Phosphate + H+ + Riboflavin  (cytosol)

5. GTP 7,8-8,9-dihydrolase (pyrophosphate-forming), EC 3.5.4.25
   3 H2O + GTP → PPi + Formate + H+ + 2,5-Diamino-6-(5'-phosphoribosylamino)-4-pyrimidineone  (cytosol)

6. pyrimidine phosphatase, EC 3.1.3.-
   H2O + 5-Amino-6--5-phosphoribitylaminouracil → Phosphate + H+ + 4--1-D-Ribitylamino-5-aminouracil  (cytosol)

7. 3,4-Dihydroxy-2-butanone 4-phosphate synthase, EC 4.1.99.12
   D-Ribulose5-phosphate → Formate + H+ + 3-4-dihydroxy-2-butanone4-phosphate  (cytosol)

Subsystem: Riboflavin metabolism